Arginine and proline metabolism in Slackia heliotrinireducens (strain ATCC 29202 / DSM 20476 / NCTC 11029 / RHS 1)
Subsystem of Path2Models BMID000000140589, a genome-scale metabolic model of Slackia heliotrinireducens (strain ATCC 29202 / DSM 20476 / NCTC 11029 / RHS 1). It holds 38 reactions and 57 genes.
The model assigns no subsystems; reactions are grouped by the KEGG pathway of their KEGG reaction, so a group may be only a fragment of its pathway. Arrows are two-way because the pipeline did not curate directions.

1. L-Glutamate:ammonia ligase (ADP-forming) (MNXR32767_i), EC 6.3.1.2
   H(+) + L-glutamine zwitterion + ADP + phosphate <-> NH4(+) + ATP + L-glutamate  (intracellular)
   Genes: Shel_19880 or Shel_19890 or Shel_25660 or MetaCyc_GH2I_1989_MONOMER or MetaCyc_GH2I_1990_MONOMER

2. L-Glutamate:NADP+ oxidoreductase (deaminating) (MNXR33333_i), EC 1.4.1.13, 1.4.1.2, 1.4.1.3, 1.4.1.4
   H2O + NADP(+) + L-glutamate <-> H(+) + NH4(+) + 2-oxoglutarate + NADPH  (intracellular)
   Genes: Shel_10490 or Shel_01850 or MetaCyc_GH2I_1656_MONOMER or MetaCyc_GH2I_2529_MONOMER or MetaCyc_GH2I_1052_MONOMER

3. L-erythro-4-hydroxyglutamate:2-oxoglutarate aminotransferase (MNXR59766_i), EC 2.6.1.1, 2.6.1.23
   2-oxoglutarate + 4-hydroxy-L-glutamate(1-) <-> L-glutamate + D-4-hydroxy-2-oxoglutarate  (intracellular)
   Genes: Shel_01850

4. D-4-Hydroxy-2-oxoglutarate glyoxylate-lyase (MNXR56317_i), EC 4.1.1.3, 4.1.2.14, 4.1.3.16
   pyruvate + glyoxylate <-> D-4-hydroxy-2-oxoglutarate  (intracellular)
   Genes: Shel_07970

5. D-Aspartate:2-oxoglutarate aminotransferase (MNXR59767_i), EC 2.6.1.21
   4-hydroxy-L-glutamate(1-) + oxaloacetate <-> D-4-hydroxy-2-oxoglutarate + D-aspartate(1-)  (intracellular)
   Genes: Shel_01850

6. L-Glutamine amidohydrolase (MNXR32746_i), EC 1.4.1.13, 1.4.7.1, 3.5.1.2, 3.5.1.38, 4.3.3.6, 6.3.5.4, 6.3.5.5
   H2O + L-glutamine zwitterion <-> NH4(+) + L-glutamate  (intracellular)
   Genes: Shel_25660 or Shel_19880 or Shel_19890 or MetaCyc_GH2I_1326_MONOMER or MetaCyc_GH2I_1443_MONOMER or MetaCyc_GH2I_1656_MONOMER or MetaCyc_GH2I_2529_MONOMER or MetaCyc_GH2I_1325_MONOMER or MetaCyc_GH2I_2566_MONOMER

7. acetyl-CoA:L-glutamate N-acetyltransferase (MNXR30582_i), EC 2.1.4.1, 2.3.1.1
   H(+) + CoA + N-acetyl-L-glutamate(2-) <-> acetyl-CoA(4-) + L-glutamate  (intracellular)
   Genes: Shel_22010 or MetaCyc_GH2I_1662_MONOMER or MetaCyc_GH2I_2202_MONOMER

8. N2-Acetyl-L-ornithine:L-glutamate N-acetyltransferase (MNXR33559_i), EC 2.3.1.35
   L-ornithinium(1+) + N-acetyl-L-glutamate(2-) <-> N(2)-acetyl-L-ornithine zwitterion + L-glutamate  (intracellular)
   Genes: Shel_22010 or MetaCyc_GH2I_1662_MONOMER

9. N2-Acetyl-L-ornithine amidohydrolase (MNXR437_i), EC 3.5.1.14, 3.5.1.16
   H2O + N(2)-acetyl-L-ornithine zwitterion <-> L-ornithinium(1+) + acetate  (intracellular)
   Genes: Shel_22010 or MetaCyc_GH2I_1991_MONOMER

10. Carbamoyl-phosphate:L-ornithine carbamoyltransferase (MNXR3940_i), EC 2.1.3.3
   H(+) + L-citrulline zwitterion + phosphate <-> L-ornithinium(1+) + carbamoyl phosphate(2-)  (intracellular)
   Genes: Shel_00840 or Shel_02370 or MetaCyc_GH2I_84_MONOMER or MetaCyc_GH2I_238_MONOMER

11. L-ornithine ammonia-lyase (cyclizing; L-proline-forming) (MNXR3985_i), EC 4.3.1.12
   L-ornithinium(1+) <-> L-proline + NH4(+)  (intracellular)
   Genes: Shel_13720

12. ATP:carbamate phosphotransferase (MNXR1064_i), EC 2.7.2.2
   2 H(+) + carbamoyl phosphate(2-) + ADP <-> CO(2) + NH4(+) + ATP  (intracellular)
   Genes: Shel_00850 or Shel_02380 or Shel_12560 or MetaCyc_GH2I_85_MONOMER or MetaCyc_GH2I_239_MONOMER or MetaCyc_GH2I_600_MONOMER or MetaCyc_GH2I_1259_MONOMER

13. Carbon-dioxide:ammonia ligase (ADP-forming,carbamate-phosphorylating) (MNXR6370_i), EC 6.3.4.16
   3 H(+) + carbamoyl phosphate(2-) + 2 ADP + phosphate <-> CO(2) + NH4(+) + H2O + 2 ATP  (intracellular)
   Genes: Shel_00850 or Shel_02380 or Shel_12560 or MetaCyc_GH2I_1326_MONOMER or MetaCyc_GH2I_1443_MONOMER

14. S-adenosyl-L-methionine carboxy-lyase [(5-deoxy-5-adenosyl)(3-aminopropyl)methylsulfonium-forming] (MNXR484_i), EC 4.1.1.50
   H(+) + S-adenosyl-L-methionine <-> CO(2) + S-adenosylmethioninaminium  (intracellular)

15. S-adenosylmethioninamine:putrescine 3-aminopropyltransferase (MNXR4892_i), EC 2.5.1.16
   H(+) + spermidine(3+) + 5'-S-methyl-5'-thioadenosine <-> putrescine + S-adenosylmethioninaminium  (intracellular)
   Genes: Shel_27620 or MetaCyc_GH2I_656_MONOMER or MetaCyc_GH2I_2762_MONOMER

16. S-adenosylmethioninamine:spermidine 3-aminopropyltransferase (MNXR4895_i), EC 2.5.1.16, 2.5.1.22
   H(+) + 5'-S-methyl-5'-thioadenosine + spermine(4+) <-> spermidine(3+) + S-adenosylmethioninaminium  (intracellular)
   Genes: Shel_27620

17. 4-Guanidinobutanamide amidohydrolase (MNXR55041_i), EC 3.5.1.4
   H2O + 4-guanidiniumylbutanamide(1+) <-> 4-guanidinobutanoic acid zwitterion + NH4(+)  (intracellular)
   Genes: Shel_23480

18. L-Arginine iminohydrolase (MNXR777_i), EC 3.5.3.15, 3.5.3.6
   H2O + L-argininium(1+) <-> NH4(+) + L-citrulline zwitterion  (intracellular)
   Genes: Shel_22360 or MetaCyc_GH2I_237_MONOMER or MetaCyc_GH2I_797_MONOMER or MetaCyc_GH2I_2237_MONOMER

19. L-Citrulline:L-aspartate ligase (AMP-forming) (MNXR783_i), EC 6.3.4.5
   H(+) + diphosphate(3-) + AMP + (N(omega)-L-arginino)succinate(1-) <-> L-citrulline zwitterion + ATP + L-aspartate(1-)  (intracellular)
   Genes: Shel_26590 or MetaCyc_GH2I_2659_MONOMER

20. L-Arginine,NADPH:oxygen oxidoreductase (nitric-oxide-forming) (MNXR7577_i), EC 1.14.13.165, 1.14.13.39
   4 H2O + 2 L-citrulline zwitterion + 2 nitric oxide + 3 NADP(+) <-> H(+) + 4 dioxygen + 3 NADPH + 2 L-argininium(1+)  (intracellular)
   Genes: Shel_22360

21. 2-(Nomega-L-arginino)succinate arginine-lyase (fumarate-forming) (MNXR782_i), EC 4.3.2.1
   L-argininium(1+) + fumarate(2-) <-> (N(omega)-L-arginino)succinate(1-)  (intracellular)
   Genes: Shel_26580 or MetaCyc_GH2I_2658_MONOMER

22. L-glutamate:NAD+ oxidoreductase (deaminating) (MNXR32818_i), EC 1.4.1.2, 1.4.1.3, 1.4.1.4
   H2O + NAD(+) + L-glutamate <-> H(+) + NADH(2-) + NH4(+) + 2-oxoglutarate  (intracellular)
   Genes: Shel_10490 or Shel_01850

23. N2-Acetyl-L-ornithine:2-oxoglutarate aminotransferase (MNXR30610_i), EC 2.6.1.11
   2-oxoglutarate + N(2)-acetyl-L-ornithine zwitterion <-> 2-acetamido-5-oxopentanoate + L-glutamate  (intracellular)
   Genes: MetaCyc_GH2I_2204_MONOMER

24. N-acetyl-L-glutamate-5-semialdehyde:NADP+ 5-oxidoreductase (phosphrylating) (MNXR571_i), EC 1.2.1.38
   H(+) + N-acetyl-L-gamma-glutamyl phosphate(3-) + NADPH <-> 2-acetamido-5-oxopentanoate + NADP(+) + phosphate  (intracellular)
   Genes: Shel_22000 or MetaCyc_GH2I_2201_MONOMER

25. L-Proline:NADP+ 5-oxidoreductase (MNXR55820_i), EC 1.5.1.2
   2 H(+) + (S)-1-pyrroline-5-carboxylate + NADPH <-> L-proline + NADP(+)  (intracellular)
   Genes: Shel_16300 or MetaCyc_GH2I_1632_MONOMER

26. trans-4-Hydroxy-L-proline:NADP+ 5-oxidoreductase (MNXR3012_i), EC 1.5.1.12, 1.5.1.2
   H(+) + H(+) + NADPH + 1-pyrroline-3-hydroxy-5-carboxylate <-> NADP(+) + trans-4-hydroxy-L-proline zwitterion  (intracellular)
   Genes: Shel_16300

27. trans-4-Hydroxy-L-proline:NAD+ 5-oxidoreductase (MNXR3011_i), EC 1.5.1.12, 1.5.1.2
   H(+) + H(+) + NADH(2-) + 1-pyrroline-3-hydroxy-5-carboxylate <-> NAD(+) + trans-4-hydroxy-L-proline zwitterion  (intracellular)
   Genes: Shel_16300

28. trans-4-Hydroxy-L-proline:(acceptor) oxidoreductase (MNXR59472_i), EC 1.5.-.-, 1.5.1.12, 1.5.99.8
   H(+) + FADH2 + 1-pyrroline-3-hydroxy-5-carboxylate <-> trans-4-hydroxy-L-proline zwitterion + FAD  (intracellular)
   Genes: Shel_16300

29. L-Proline:NAD+ 5-oxidoreductase (MNXR4062_i), EC 1.5.1.2, 1.5.99.8
   H(+) + H(+) + NADH(2-) + (S)-1-pyrroline-5-carboxylate <-> L-proline + NAD(+)  (intracellular)
   Genes: Shel_16300

30. 4-aminobutanal:NAD+ 1-oxidoreductase (MNXR337_i), EC 1.2.1.-, 1.2.1.19, 1.2.1.3
   H2O + 4-ammoniobutanal + NAD(+) <-> 2 H(+) + NADH(2-) + 4-aminobutanoate  (intracellular)
   Genes: Shel_24180

31. 4-Aminobutyraldehyde:NAD+ oxidoreductase (MNXR14923_i), EC 1.2.1.3
   H2O + 4-ammoniobutanal + NADP(+) <-> 2 H(+) + 4-aminobutanoate + NADPH  (intracellular)
   Genes: Shel_24180

32. N4-Acetylaminobutanal:NAD+ oxidoreductase (MNXR3689_i), EC 1.2.1.3
   2 H(+) + NADH(2-) + 4-acetamidobutanoate <-> 4-acetamidobutanal + H2O + NAD(+)  (intracellular)
   Genes: Shel_24180 or MetaCyc_GH2I_2418_MONOMER

33. R00135 (MNXR59113_i), EC 3.4.11.5
   H2O + a peptide <-> L-proline + a peptide  (intracellular)
   Genes: Shel_11350

34. L-proline:(acceptor) oxidoreductase (MNXR56693_i), EC 1.5.99.8
   H(+) + AH2 + (S)-1-pyrroline-5-carboxylate <-> L-proline + an oxidized electron acceptor  (intracellular)
   Genes: Shel_16300

35. L-glutamate-5-semialdehyde:NADP+ 5-oxidoreductase (phosphorylating) (MNXR2454_i), EC 1.2.1.41
   H(+) + L-gamma-glutamyl phosphate(2-) + NADPH <-> L-glutamic 5-semialdehyde zwitterion + NADP(+) + phosphate  (intracellular)
   Genes: Shel_19350 or MetaCyc_GH2I_1936_MONOMER

36. R03314 (MNXR2453_i)
   H(+) + H2O + (S)-1-pyrroline-5-carboxylate <-> L-glutamic 5-semialdehyde zwitterion  (intracellular)

37. ATP:L-glutamate 5-phosphotransferase (MNXR32778_i), EC 2.7.2.11
   ATP + L-glutamate <-> L-gamma-glutamyl phosphate(2-) + ADP  (intracellular)
   Genes: Shel_13030 or MetaCyc_GH2I_1306_MONOMER

38. ATP:N-acetyl-L-glutamate 5-phosphotransferase (MNXR382_i), EC 2.7.2.8
   ATP + N-acetyl-L-glutamate(2-) <-> N-acetyl-L-gamma-glutamyl phosphate(3-) + ADP  (intracellular)
   Genes: Shel_22020 or MetaCyc_GH2I_2203_MONOMER

Genes: Shel_00850, Shel_02380, Shel_12560, MetaCyc_GH2I_85_MONOMER, MetaCyc_GH2I_239_MONOMER, MetaCyc_GH2I_600_MONOMER, MetaCyc_GH2I_1259_MONOMER, Shel_26590, MetaCyc_GH2I_2659_MONOMER, Shel_26580, MetaCyc_GH2I_2658_MONOMER, Shel_10490, Shel_01850, MetaCyc_GH2I_1656_MONOMER, MetaCyc_GH2I_2529_MONOMER, MetaCyc_GH2I_1052_MONOMER, Shel_19880, Shel_19890, Shel_25660, MetaCyc_GH2I_1989_MONOMER, MetaCyc_GH2I_1990_MONOMER, MetaCyc_GH2I_1326_MONOMER, MetaCyc_GH2I_1443_MONOMER, MetaCyc_GH2I_1325_MONOMER, MetaCyc_GH2I_2566_MONOMER, Shel_27620, MetaCyc_GH2I_656_MONOMER, MetaCyc_GH2I_2762_MONOMER, Shel_00840, Shel_02370, MetaCyc_GH2I_84_MONOMER, MetaCyc_GH2I_238_MONOMER, Shel_22010, MetaCyc_GH2I_1662_MONOMER, MetaCyc_GH2I_2202_MONOMER, Shel_22020, MetaCyc_GH2I_2203_MONOMER, Shel_22000, MetaCyc_GH2I_2201_MONOMER, Shel_16300, MetaCyc_GH2I_1632_MONOMER, Shel_11350, Shel_07970, Shel_23480, Shel_13030, MetaCyc_GH2I_1306_MONOMER, Shel_19350, MetaCyc_GH2I_1936_MONOMER, Shel_24180, MetaCyc_GH2I_2418_MONOMER, Shel_22360, MetaCyc_GH2I_237_MONOMER, MetaCyc_GH2I_797_MONOMER, MetaCyc_GH2I_2237_MONOMER, Shel_13720, MetaCyc_GH2I_1991_MONOMER, MetaCyc_GH2I_2204_MONOMER